1600.0 (lanl/friendlyNets): Reactions with no subsystem (part 1 of 2)
Organism: Lactobacillus acetotolerans
182 reactions and 168 genes.

reaction | equation | compartment | EC | gene rule | PMID
isohexadecanoyl-lipoteichoic acid synthesis (n=24), linked, unsubstituted | 24 CDPglycerol + Diglucosyl-1,2 diisohexadecanoylglycerol <-> Isohexadecanoyllipoteichoic acid (n=24), linked, unsubstituted + 24 CMP + 24 H+ | cytosol | 2.7.8.12 | QJD73129.1 | -
isohexadecanoyl-lipoteichoic acid synthesis (n=24), unlinked, D-alanine substituted | 24 ATP + 24 D-Alanine + Isohexadecanoyllipoteichoic acid (n=24), linked, unsubstituted -> Isohexadecanoyllipoteichoic acid (n=24), linked, D-alanine substituted + 24 PPi + 24 AMP + 48 H+ | cytosol | - | QJD72905.1 | -
isohexadecanoyl-lipoteichoic acid synthesis (n=24), linked, glucose substituted | 24 UDP-glucose + Isohexadecanoyllipoteichoic acid (n=24), linked, unsubstituted <-> Isohexadecanoyllipoteichoic acid (n=24), linked, glucose substituted + 24 UDP | cytosol | 2.4.1.52 | QJD73124.1 | -
isohexadecanoyl-lipoteichoic acid synthesis (n=24), linked, N-acetylglucosamine substituted | 24 UDP-N-acetylglucosamine + Isohexadecanoyllipoteichoic acid (n=24), linked, unsubstituted <-> Isohexadecanoyllipoteichoic acid (n=24), linked, N-acetyl-D-glucosamine + 24 UDP | cytosol | 2.7.8.- | QJD73253.1 | -
DNA replication | -> DNA replication | cytosol | - | (QJD73635.1 and QJD72853.1 and QJD72846.1 and (QJD73658.1 or QJD73065.1) and QJD73652.1 and QJD72849.1 and (QJD73645.1 or QJD73504.1) and QJD73691.1 and QJD73411.1 and QJD72848.1 and QJD73653.1 and QJD72852.1 and QJD73431.1 and QJD72473.1 and QJD72478.1) or QJD73566.1 or QJD73462.1 | -
biomass | 0.00719528 Siroheme + 0.0544956 L-Tryptophan + 0.00309563 glycerol teichoic acid (n=45), linked, unsubstituted + 0.0251172 Phosphatidylglycerol dioctadecanoyl + 0.00719528 Sulfate + 0.0251172 phosphatidylethanolamine dioctadecanoyl + 0.00719528 Fe2+ + 0.193398 L-Arginine + 0.00719528 Heme + 0.00719528 Putrescine + 0.0251172 Stearoylcardiolipin (B. subtilis) + 0.00719528 Spermidine + 0.00309563 glycerol teichoic acid (n=45), linked, D-ala substituted + 0.00309563 tcam + 0.00719528 Ca2+ + 0.00719528 GSH + 0.307716 L-Valine + 0.270429 L-Isoleucine + 0.00719528 5-Methyltetrahydrofolate + 0.00309563 glycerol teichoic acid (n=45), linked, glucose substituted + 0.0116907 dGTP + 0.00719528 S-Adenosyl-L-methionine + 0.409331 Glycine + 0.176189 L-Phenylalanine + RNA transcription + Protein biosynthesis + 0.161028 L-Proline + 0.00719528 Calomide + 0.00719528 Mn2+ + 0.00719528 Tetrahydrofolate + 0.00719528 FAD + 0.0151845 TTP + 0.0424026 GTP + 0.11104 L-Tyrosine + 0.186842 L-Threonine + 0.00309563 Stearoyllipoteichoic acid (n=24), linked, unsubstituted + 0.267561 L-Alanine + 0.0261242 CTP + 0.00309563 Stearoyllipoteichoic acid (n=24), linked, glucose substituted + 0.261005 L-Glutamine + 41.2914 ATP + 0.00719528 NADP + 0.056954 L-Cysteine + 0.00719528 BIOT + 0.34746 L-Leucine + 0.00719528 UDP-N-acetylglucosamine + 0.00719528 CoA + 0.00719528 ACP + 0.00309563 Stearoyllipoteichoic acid (n=24), linked, N-acetyl-D-glucosamine + 0.148326 L-Aspartate + 0.00719528 TPP + 0.00719528 Mg + 0.00309563 Bactoprenyl diphosphate + 0.00719528 NAD + DNA replication + 0.261005 L-Glutamate + 0.00309563 Peptidoglycan polymer (n subunits) + 0.0151845 dATP + 0.00719528 FMN + 0.00719528 K+ + 0.216753 L-Serine + 0.00719528 Zn2+ + 0.00719528 Menaquinone 8 + 0.148326 L-Asparagine + 41.257 H+ + 0.00309563 Stearoyllipoteichoic acid (n=24), linked, D-alanine substituted + 0.0819482 L-Histidine + 0.113498 L-Methionine + 0.00719528 Cl- + 0.0116907 dCTP + 0.00719528 Riboflavin + 0.0282247 UTP + 0.00719528 fe3 + 0.323695 L-Lysine + 0.00719528 10-Formyltetrahydrofolate + 0.00719528 Ubiquinone-8 + 0.00719528 Co2+ + 0.00719528 Cu2+ + 0.00719528 Pyridoxal phosphate + 0.00719528 2-Demethylmenaquinone 8 -> 0.00719528 Dimethylbenzimidazole + Biomass + 0.00719528 Cobinamide + 41.2498 Phosphate + 0.00719528 apo-ACP + 41.257 ADP + 0.0123825 Peptidoglycan polymer (n-1 subunits) + 45.354 H2O + 0.184897 PPi | cytosol | - | - | -
Peptidoglycan subunit synthesis | Peptidoglycan polymer (n-1 subunits) + Undecaprenyl-diphospho-N-acetylmuramoyl--N-acetylglucosamine-L-ala-D-glu-meso-2-6-diaminopimeloyl-D-ala-D-ala <-> Bactoprenyl diphosphate + Peptidoglycan polymer (n subunits) | cytosol | - | QJD73600.1 or QJD73830.1 | -
Teichoic acid (glucose substituted) export | Prenol-45n teichoic acid-glucose substituted + Peptidoglycan polymer (n-1 subunits) -> H+ + Undecaprenylphosphate + glycerol teichoic acid (n=45), linked, glucose substituted | cytosol | 3.6.3.40 | - | -
Teichoic acid (unsubstituted) export | Prenol-45n teichoic acid + Peptidoglycan polymer (n-1 subunits) -> H+ + Undecaprenylphosphate + glycerol teichoic acid (n=45), linked, unsubstituted | cytosol | 3.6.3.40 | - | -
Teichoic acid (D-alanine substituted) export | Prenol-45n teichoic acid-alanine substituted + Peptidoglycan polymer (n-1 subunits) -> H+ + Undecaprenylphosphate + glycerol teichoic acid (n=45), linked, D-ala substituted | cytosol | 3.6.3.40 | - | -
aminopeptidase | gly-asp-L + H2O <-> Glycine + L-Aspartate | cytosol | 3.4.13.18 | QJD73201.1 | -
Gly-Phe aminopeptidase | Gly-Phe + H2O <-> L-Phenylalanine + Glycine | cytosol | 3.4.11.2 | QJD73201.1 | -
aminopeptidase | L-alanylglycine + H2O <-> L-Alanine + Glycine | cytosol | 3.4.13.18 | QJD73201.1 | -
Gly-Try aminopeptidase | Gly-Tyr + H2O <-> L-Tyrosine + Glycine | cytosol | 3.4.11.2 | QJD73201.1 | -
aminopeptidase | Gly-Gln + H2O <-> Glycine + L-Glutamine | cytosol | 3.4.13.18 | QJD73201.1 | -
Gly-Cys aminopeptidase | Gly-Cys + H2O <-> Glycine + L-Cysteine | cytosol | 3.4.11.2 | QJD73201.1 | -
methionyl aminopeptidase | gly-glu-L + H2O <-> L-Glutamate + Glycine | cytosol | - | QJD73201.1 | -
10-Formyltetrahydrofolate:L-glutamate ligase (ADP-forming) | L-Glutamate + 10-Formyltetrahydrofolate + ATP -> Phosphate + 10-Formyl-THF-L-glutamate + ADP + H+ | cytosol | 6.3.2.12, 6.3.2.17 | QJD73366.1 and QJD73366.1 | -
methionyl aminopeptidase | ala-L-glu-L + H2O <-> L-Glutamate + L-Alanine | cytosol | - | QJD73201.1 | -
methionyl aminopeptidase | ala-L-Thr-L + H2O <-> L-Threonine + L-Alanine | cytosol | - | QJD73201.1 | -
aminopeptidase | Ala-Gln + H2O <-> L-Alanine + L-Glutamine | cytosol | 3.4.13.18 | QJD73201.1 | -
aminopeptidase | ala-L-asp-L + H2O <-> L-Alanine + L-Aspartate | cytosol | 3.4.13.18 | QJD73201.1 | -
aminopeptidase | Ala-His + H2O <-> L-Histidine + L-Alanine | cytosol | 3.4.13.18 | QJD73201.1 | -
methionyl aminopeptidase | met-L-ala-L + H2O + H+ <-> L-Alanine + L-Methionine | cytosol | - | QJD73201.1 | -
aminopeptidase | Gly-Met + H2O <-> Glycine + L-Methionine | cytosol | 3.4.13.18 | QJD73201.1 | -
Gly-Leu aminopeptidase | Gly-Leu + H2O <-> Glycine + L-Leucine | cytosol | 3.4.11.2 | QJD73201.1 | -
methionyl aminopeptidase | gly-asn-L + H2O <-> Glycine + L-Asparagine | cytosol | - | QJD73201.1 | -
isohexadecanoyl-phosphatidate cytidylyltransferase | 1,2-diisohexadecanoyl-sn-glycerol 3-phosphate + CTP -> CDP-1,2-diisohexadecanoylglycerol + PPi + H+ | cytosol | 2.7.7.41 | QJD73459.1 | -
isohexadecanoyl-CDPdiacylglycerol:sn-glycerol-3-phosphate 3-phosphatidyltransferase | Glycerol-3-phosphate + CDP-1,2-diisohexadecanoylglycerol <-> Diisohexadecanoylphosphatidylglycerophosphate + CMP | cytosol | 2.7.8.5 | QJD73242.1 | -
15-methyl-trans-hexa-dec-2-enoyl-ACP:NAD+ oxidoreductase (A-specific) | 15-methyl-trans-hexa-dec-2-enoyl-ACP + NADH + H+ -> 15-methyl-hexa-decanoyl-ACP + NAD | cytosol | 1.3.1.0 | QJD73721.1 | -
12-methyl-3-hydroxy-tetra-decanoyl-ACP hydro-lyase | 12-methyl-3-hydroxy-tetra-decanoyl-ACP <-> 12-methyl-trans-tetra-dec-2-enoyl-ACP + H2O | cytosol | 4.2.1.0 | QJD73725.1 or QJD73733.1 | -
12-methyl-trans-tetra-dec-2-enoyl-ACP:NAD+ oxidoreductase (A-specific) | NADH + H+ + 12-methyl-trans-tetra-dec-2-enoyl-ACP -> 12-methyl-tetra-decanoyl-ACP + NAD | cytosol | 1.3.1.0 | QJD73721.1 | -
stearyl-ACP:[acyl-carrier-protein] transferase | Octodecanoyl-ACP + CoA + H+ <-> strcoa + ACP | cytosol | 2.3.1.3 | QJD72470.1 | -
acyl-[acyl-carrier-protein] synthetase  (n-C16:1) | hexadecenoate + ATP + ACP -> Hexadecenoyl-ACP + PPi + AMP + 2 H+ | cytosol | 6.2.1.20 | QJD73424.1 or QJD73730.1 | -
laurate-[acyl-carrier-protein] ligase | ATP + ddca + ACP -> PPi + AMP + H+ + Dodecanoyl-ACP | cytosol | 6.2.1.20 | QJD73424.1 or QJD73730.1 | -
glycerol-3-phosphate acyltransferase (C12:0) | Glycerol-3-phosphate + Dodecanoyl-ACP -> 1-dodecanoyl-sn-glycerol 3-phosphate + ACP | cytosol | 2.3.1.15 | QJD73424.1 or QJD73730.1 | -
acyl-[acyl-carrier-protein] synthetase  (n-C14:1) | tetradecenoate + ATP + ACP -> PPi + AMP + 2 H+ + Tetradecenoyl-ACP | cytosol | 6.2.1.20 | QJD73424.1 or QJD73730.1 | -
glycerol-3-phosphate acyltransferase (C14:1) | Tetradecenoyl-ACP + 2 H+ + Glycerol-3-phosphate -> 1-tetradec-7-enoyl-sn-glycerol 3-phosphate + ACP | cytosol | 2.3.1.15 | QJD73424.1 or QJD73730.1 | -
CDP-diacylglycerol synthetase (n-C14:1) | 1,2-ditetradec-7-enoyl-sn-glycerol 3-phosphate + CTP -> CDP-1,2-ditetradec-7-enoylglycerol + PPi + H+ | cytosol | 2.7.7.41 | QJD73459.1 | -
Phosphatidylglycerol synthase (n-C14:1) | Glycerol-3-phosphate + CDP-1,2-ditetradec-7-enoylglycerol <-> Phosphatidylglycerophosphate ditetradec-7-enoyl + CMP | cytosol | 2.7.8.5 | QJD73242.1 | -
Glycerophosphodiester phosphodiesterase (Glycerophosphoglycerol) | Glycerophosphoglycerol + H2O -> Glycerol + H+ + Glycerol-3-phosphate | cytosol | 3.1.4.46 | QJD72734.1 or QJD73114.1 or QJD72437.1 | -
isopentadecanoyl-CDPdiacylglycerol:sn-glycerol-3-phosphate 3-phosphatidyltransferase | Glycerol-3-phosphate + CDP-1,2-diisopentadecanoylglycerol <-> Diisopentadecanoylphosphatidylglycerophosphate + CMP | cytosol | 2.7.8.5 | QJD73242.1 | -
anteisopentadecanoyl-CDPdiacylglycerol:sn-glycerol-3-phosphate 3-phosphatidyltransferase | CDP-1,2-dianteisopentadecanoylglycerol + Glycerol-3-phosphate <-> Dianteisopentadecanoylphosphatidylglycerophosphate + CMP | cytosol | 2.7.8.5 | QJD73242.1 | -
Phosphatidylglycerol synthase (n-C16:0) | CDP-1,2-dihexadecanoylglycerol + Glycerol-3-phosphate <-> Phosphatidylglycerophosphate dihexadecanoyl + CMP | cytosol | 2.7.8.5 | QJD73242.1 | -
Phosphatidylglycerol synthase (n-C18:1) | CDP-1,2-dioctadec-11-enoylglycerol + Glycerol-3-phosphate <-> Phosphatidylglycerophosphate dioctadec-11-enoyl + CMP | cytosol | 2.7.8.5 | QJD73242.1 | -
Phosphatidylglycerol synthase (n-C18:0) | Glycerol-3-phosphate + CDP-1,2-dioctadecanoylglycerol <-> Phosphatidylglycerophosphate dioctadecanoyl + CMP | cytosol | 2.7.8.5 | QJD73242.1 | -
phosphatidylglycerol phosphate phosphatase (n-C18:0) | H2O + Phosphatidylglycerophosphate dioctadecanoyl -> Phosphate + H+ + Phosphatidylglycerol dioctadecanoyl | cytosol | 3.1.3.27 | - | -
stearoyl-cardiolipin synthase | 2 Phosphatidylglycerol dioctadecanoyl -> Glycerol + Stearoylcardiolipin (B. subtilis) | cytosol | - | - | -
Glycerophosphodiester phosphodiesterase (Glycerophosphoserine) | Glycerophosphoserine + H2O <-> L-Serine + H+ + Glycerol-3-phosphate | cytosol | 3.1.4.46 | QJD72734.1 or QJD73114.1 or QJD72437.1 | -
Phosphatidylserine syntase (n-C18:0) | L-Serine + CDP-1,2-dioctadecanoylglycerol -> CMP + 2 H+ + phosphatidylserine dioctadecanoyl | cytosol | 2.7.8.8 | - | -
Phosphatidylserine decarboxylase (n-C18:0) | phosphatidylserine dioctadecanoyl + 2 H+ -> CO2 + phosphatidylethanolamine dioctadecanoyl | cytosol | 4.1.1.65 | - | -
anteisoheptadecanoyl-CDPdiacylglycerol:sn-glycerol-3-phosphate 3-phosphatidyltransferase | Glycerol-3-phosphate + CDP-1,2-dianteisoheptadecanoylglycerol <-> Dianteisoheptadecanoylphosphatidylglycerophosphate + CMP | cytosol | 2.7.8.5 | QJD73242.1 | -
Phosphatidylglycerol synthase (n-C14:0) | CDP-1,2-ditetradecanoylglycerol + Glycerol-3-phosphate <-> Phosphatidylglycerophosphate ditetradecanoyl + CMP | cytosol | 2.7.8.5 | QJD73242.1 | -
isoheptadecanoyl-CDPdiacylglycerol:sn-glycerol-3-phosphate 3-phosphatidyltransferase | CDP-1,2-diisoheptadecanoylglycerol + Glycerol-3-phosphate <-> Diisoheptadecanoylphosphatidylglycerophosphate + CMP | cytosol | 2.7.8.5 | QJD73242.1 | -
glycerol-3-phosphate acyltransferase (C16:0) | Palmitoyl-ACP + 2 H+ + Glycerol-3-phosphate -> 1-hexadecanoyl-sn-glycerol 3-phosphate + ACP | cytosol | 2.3.1.15 | QJD73424.1 or QJD73730.1 | -
isotetradecanoyl-CDPdiacylglycerol:sn-glycerol-3-phosphate 3-phosphatidyltransferase | Glycerol-3-phosphate + CDP-1,2-diisotetradecanoylglycerol <-> Diisotetradecanoylphosphatidylglycerophosphate + CMP | cytosol | 2.7.8.5 | QJD73242.1 | -
Phosphatidylglycerol synthase (n-C12:0) | Glycerol-3-phosphate + CDP-1,2-didodecanoylglycerol <-> Phosphatidylglycerophosphate didodecanoyl + CMP | cytosol | 2.7.8.5 | QJD73242.1 | -
Phosphatidylglycerol synthase (n-C16:1) | Glycerol-3-phosphate + CDP-1,2-dihexadec-9-enoylglycerol <-> Phosphatidylglycerophosphate dihexadec-9-enoyl + CMP | cytosol | 2.7.8.5 | QJD73242.1 | -
7-methyl-3-hydroxy-octanoyl-ACP hydro-lyase | 7-methyl-3-hydroxy-octanoyl-ACP <-> H2O + 7-methyl-trans-oct-2-enoyl-ACP | cytosol | 4.2.1.0 | QJD73725.1 or QJD73733.1 | -
7-methyl-trans-oct-2-enoyl-ACP:NAD+ oxidoreductase (A-specific) | NADH + 7-methyl-trans-oct-2-enoyl-ACP + H+ -> NAD + 7-methyl-octanoyl-ACP | cytosol | 1.3.1.0 | QJD73721.1 | -
NAD kinase (dTTP) | TTP + NAD -> dTDP + NADP + H+ | cytosol | 2.7.1.23 | QJD73224.1 | -
methionyl aminopeptidase | gly-pro-L + H2O -> L-Proline + Glycine | cytosol | - | QJD73201.1 | -
isotetradecanoyl-phosphatidate cytidylyltransferase | 1,2-diisotetradecanoyl-sn-glycerol 3-phosphate + CTP -> CDP-1,2-diisotetradecanoylglycerol + PPi + H+ | cytosol | 2.7.7.41 | QJD73459.1 | -
lactate oxidation | L-Lactate + Ubiquinone-8 -> Ubiquinol-8 + Pyruvate | cytosol | 1.1.2.3 | QJD72568.1 or QJD73048.1 or QJD73537.1 or QJD73769.1 | -
UTP:pyruvate 2-O-phosphotransferase | UTP + Pyruvate -> UDP + Phosphoenolpyruvate + H+ | cytosol | 2.7.1.40 | QJD73656.1 | -
CTP:pyruvate 2-O-phosphotransferase | Pyruvate + CTP -> Phosphoenolpyruvate + H+ + CDP | cytosol | 2.7.1.40 | QJD73656.1 | -
pyruvate carboxylase | H2O + ATP + CO2 + Pyruvate -> ADP + Phosphate + Oxaloacetate + 2 H+ | cytosol | - | - | -
citrate oxaloacetate-lyase (forming acetate from the pro-S carboxymethyl group of citrate) | Citrate <-> Oxaloacetate + Acetate | cytosol | 4.1.3.6 | QJD73910.1 or QJD73542.1 or QJD73543.1 | -
8-methyl-trans-dec-2-enoyl-ACP:NAD+ oxidoreductase (A-specific) | 8-methyl-trans-dec-2-enoyl-ACP + NADH + H+ -> 8-methyl-decanoyl-ACP + NAD | cytosol | 1.3.1.0 | QJD73721.1 | -
14-methyl-trans-pentadec-2-enoyl-ACP:NAD+ oxidoreductase (A-specific) | 14-methyl-trans-pentadec-2-enoyl-ACP + NADH + H+ -> 14-methyl-pentadecanoyl-ACP + NAD | cytosol | 1.3.1.0 | QJD73721.1 | -
isoheptadecanoyl-lipoteichoic acid synthesis (n=24), linked, unsubstituted | Diglucosyl-1,2 diisoheptadecanoylglycerol + 24 CDPglycerol <-> Isoheptadecanoyllipoteichoic acid (n=24), linked, unsubstituted + 24 CMP + 24 H+ | cytosol | 2.7.8.12 | QJD73129.1 | -
isoheptadecanoyl-lipoteichoic acid synthesis (n=24), unlinked, D-alanine substituted | 24 ATP + 24 D-Alanine + Isoheptadecanoyllipoteichoic acid (n=24), linked, unsubstituted -> Isoheptadecanoyllipoteichoic acid (n=24), linked, D-alanine substituted + 24 PPi + 24 AMP + 48 H+ | cytosol | - | QJD72905.1 | -
Undecaprenyl-diphospho-N-acetylmuramoyl-(N-acetylglucosamine)- | Undecaprenyl-diphospho-N-acetylmuramoyl-(N-acetylglucosamine)-L-alanyl-D-glutamyl-L-lysyl-D-alanyl-D-alanine + ATP + NH3 -> Undecaprenyl-diphospho-N-acetylmuramoyl-(N-acetylglucosamine)-L-alanyl-D-glutaminyl-L-lysyl-D-alanyl-D-alanine + ADP + Phosphate + H+ | cytosol | 6.3.1.2 | QJD73758.1 | -
10-methyl-trans-undec-2-enoyl-ACP:NAD+ oxidoreductase (A-specific) | 10-methyl-trans-undec-2-enoyl-ACP + NADH + H+ -> 10-methyl-undecanoyl-ACP + NAD | cytosol | 1.3.1.0 | QJD73721.1 | -
6-methyl-trans-hept-2-enoyl-ACP:NAD+ oxidoreductase (A-specific) | 6-methyl-trans-hept-2-enoyl-ACP + NADH + H+ -> 6-methyl-heptanoyl-ACP + NAD | cytosol | 1.3.1.0 | QJD73721.1 | -
guanylate kinase (GMP:dATP) | H+ + dATP + GMP <-> GDP + dADP | cytosol | - | QJD73693.1 or QJD73025.1 | -
6-methyl-3-hydroxy-octanoyl-ACP hydro-lyase | 6-methyl-3-hydroxy-octanoyl-ACP <-> H2O + 6-methyl-trans-oct-2-enoyl-ACP | cytosol | 4.2.1.0 | QJD73725.1 or QJD73733.1 | -
6-methyl-trans-oct-2-enoyl-ACP:NAD+ oxidoreductase (A-specific) | 6-methyl-trans-oct-2-enoyl-ACP + NADH + H+ -> 6-methyl-octanoyl-ACP + NAD | cytosol | 1.3.1.0 | QJD73721.1 | -
RNA transcription | -> RNA transcription | cytosol | - | (QJD72554.1 or QJD72555.1 or QJD73861.1) and QJD72855.1 and QJD73430.1 and QJD73911.1 and QJD72770.1 and QJD72522.1 and (QJD72554.1 or QJD72555.1 or QJD73861.1) and QJD73464.1 and QJD72771.1 | -
murein D,D-carboxypeptidase (murein5p4p) (periplasm) | two linked disacharide pentapeptide and tetrapeptide murein units (uncrosslinked, middle of chain) + H2O <-> D-Alanine + two linked disacharide tetrapeptide murein units (uncrosslinked, middle of chain) | cytosol | 3.4.16.4 | QJD73834.1 or QJD73835.1 | -
myristoyl-lipoteichoic acid synthesis (n=24), unlinked, D-alanine substituted | 24 D-Alanine + Myristoyllipoteichoic acid (n=24), linked, unsubstituted + 24 ATP -> Myristoyllipoteichoic acid (n=24), linked, D-alanine substituted + 24 PPi + 24 AMP + 50 H+ | cytosol | - | QJD72905.1 | -
isopentadecanoyl-lipoteichoic acid synthesis (n=24), unlinked, D-alanine substituted | Isopentadecanoyllipoteichoic acid (n=24), linked, unsubstituted + 24 ATP + 24 D-Alanine -> Isopentadecanoyllipoteichoic acid (n=24), linked, D-alanine substituted + 24 PPi + 24 AMP + 48 H+ | cytosol | - | QJD72905.1 | -
isotetradecanoyl-lipoteichoic acid synthesis (n=24), unlinked, D-alanine substituted | Isotetradecanoyllipoteichoic acid (n=24), linked, unsubstituted + 24 ATP + 24 D-Alanine -> Isotetradecanoyllipoteichoic acid (n=24), linked, D-alanine substituted + 24 PPi + 24 AMP + 48 H+ | cytosol | - | QJD72905.1 | -
palmitoyl-lipoteichoic acid synthesis (n=24), unlinked, D-alanine substituted | 24 ATP + 24 D-Alanine + Palmitoyllipoteichoic acid (n=24), linked, unsubstituted -> Palmitoyllipoteichoic acid (n=24), linked, D-alanine substituted + 24 PPi + 24 AMP + 48 H+ | cytosol | - | QJD72905.1 | -
anteisopentadecanoyl-lipoteichoic acid synthesis (n=24), unlinked, D-alanine substituted | 24 ATP + 24 D-Alanine + Anteisopentadecanoyllipoteichoic acid (n=24), linked, unsubstituted -> Anteisopentadecanoyllipoteichoic acid (n=24), linked, D-alanine substituted + 24 PPi + 24 AMP + 47 H+ | cytosol | - | QJD72905.1 | -
D-alanine-poly(phosphoribitol) ligase | 45 ATP + 45 D-Alanine + Prenol-45n teichoic acid -> Prenol-45n teichoic acid-alanine substituted + 45 PPi + 45 AMP + 90 H+ | cytosol | 6.1.1.13 | QJD72903.1 and QJD72905.1 and QJD72902.1 | -
murein D,D-carboxypeptidase (murein5px4p) (periplasm) | two disacharide linked murein units, pentapeptide crosslinked tetrapeptide (A2pm->D-ala) (middle of chain) + H2O <-> D-Alanine + two disacharide linked murein units, tetrapeptide corsslinked tetrapeptide (A2pm->D-ala) (middle of chain) | cytosol | 3.4.16.4 | QJD73834.1 or QJD73835.1 | -
anteisoheptadecanoyl-lipoteichoic acid synthesis (n=24), unlinked, D-alanine substituted | 24 ATP + 24 D-Alanine + Anteisoheptadecanoyllipoteichoic acid (n=24), linked, unsubstituted -> Anteisoheptadecanoyllipoteichoic acid (n=24), linked, D-alanine substituted + 24 PPi + 24 AMP + 48 H+ | cytosol | - | QJD72905.1 | -
stearoyl-lipoteichoic acid synthesis (n=24), unlinked, D-alanine substituted | 24 ATP + 24 D-Alanine + Stearoyllipoteichoic acid (n=24), linked, unsubstituted -> Stearoyllipoteichoic acid (n=24), linked, D-alanine substituted + 24 PPi + 24 AMP + 48 H+ | cytosol | - | QJD72905.1 | -